One subsystem of Path2Models BMID000000142040, a genome-scale metabolic model of Thermotoga petrophila (strain RKU-1 / ATCC BAA-488 / DSM 13995): 3 reactions and 2 genes.
The model assigns no subsystems; reactions are grouped by the KEGG pathway of their KEGG reaction, so a group may be only a fragment of its pathway. Arrows are two-way because the pipeline did not curate directions.

- 3-methyl-2-oxobutanoate + L-glutamate <=> L-valine zwitterion + 2-oxoglutarate in the intracellular. L-Valine:2-oxoglutarate aminotransferase (EC 2.6.1.42, 2.6.1.6), encoded by Tpet_0096. KEGG R01214.
- 2-oxoglutarate + L-isoleucine zwitterion <=> (S)-3-methyl-2-oxovalerate + L-glutamate in the intracellular. L-Isoleucine:2-oxoglutarate aminotransferase (EC 2.6.1.42, 2.6.1.67), encoded by Tpet_0096. KEGG R02199.
- 4-methyl-2-oxopentanoate + L-glutamate <=> L-leucine zwitterion + 2-oxoglutarate in the intracellular. L-Leucine:2-oxoglutarate aminotransferase (EC 2.6.1.42, 2.6.1.6, 2.6.1.67), encoded by Tpet_0096 or MetaCyc_GHJI_97_MONOMER. KEGG R01090.

Genes: Tpet_0096, MetaCyc_GHJI_97_MONOMER

Subsystem: Glucosinolate biosynthesis